2702.488 (emmamglass/bacterialvaginosis_interactions): Valine, leucine and isoleucine biosynthesis
Organism: Gardnerella vaginalis
3 reactions and 3 genes.
The model file names no subsystems; reactions are grouped by the subsystem or pathway that their identifiers have in BiGG, VMH, KEGG or MetaCyc, so a group may be only a fragment of its pathway.
Gene identifiers with a prefix, such as gvh:HMPREF9231_0108, appear to be sequence matches in KEGG and can belong to other species.

1. Valine--Pyruvate Aminotransferase, EC 2.6.1.66
   L-Valine + Pyruvate <=> 3-Methyl-2-oxobutanoate + L-Alanine  (cytosol)
   Genes: gvh:HMPREF9231_0108 or gvg:HMPREF0421_20798

2. Acetolactate Synthase, EC 2.2.1.6
   Pyruvate + H+ + 2-Oxobutyrate <=> CO2 + 2-Aceto-2-hydroxybutanoate  (cytosol)
   Genes: gvh:HMPREF9231_0674

3. (S)-2-acetolactate pyruvate-lyase (carboxylating), EC 2.2.1.6, 4.1.3.18
   2 Pyruvate + H+ => CO2 + (2S)-2-hydroxy-2-methyl-3-oxobutanoate  (cytosol)
   Genes: gvh:HMPREF9231_0674